Valine, leucine, and isoleucine metabolism in an organism or community that the file does not name
Subsystem of SRR9222445.asm1 (Gibbons-Lab/2021_microbiome_course_data), a genome-scale metabolic model of an organism or community that the file does not name. It holds 25 reactions and 32 genes.
The model file names no subsystems; reactions are grouped by the subsystem or pathway that their identifiers have in BiGG, VMH, KEGG or MetaCyc, so a group may be only a fragment of its pathway.

1. L 3 aminoisobutyrate transaminase (3AIBT2)
   L-Alanine + (S)-Methylmalonate semialdehyde <=> L-3-Amino-isobutanoate + Pyruvate  (cytosol)
   Genes: k141_622_10

2. 2-aceto-2-hydroxybutanoate synthase (ACHBS), EC 2.2.1.6
   2-Oxobutanoate + H+ + Pyruvate => (S)-2-Aceto-2-hydroxybutanoate + CO2  (cytosol)
   Genes: k141_1098_221 or k141_1098_86 or k141_1147_13 or k141_359_5 or k141_460_28 or (k141_359_5 and k141_359_6) or (k141_460_28 and k141_460_29)

3. Ketol-acid reductoisomerase (2-Acetolactate) (KARA2), EC 1.1.1.86
   (S)-2-Aceto-2-hydroxybutanoate + H+ + NADPH <=> (R)-2,3-Dihydroxy-3-methylpentanoate + NADP+  (cytosol)
   Genes: k141_359_11

4. Dihydroxy-acid dehydratase (2,3-dihydroxy-3-methylpentanoate) (DHAD2), EC 4.2.1.9
   (R)-2,3-Dihydroxy-3-methylpentanoate => (S)-3-Methyl-2-oxopentanoate + H2O  (cytosol)
   Genes: k141_359_8

5. Isoleucine transaminase (ILETA), EC 2.6.1.42
   2-Oxoglutarate + L-Isoleucine <=> (S)-3-Methyl-2-oxopentanoate + L-Glutamate  (cytosol)
   Genes: k141_359_7 or k141_776_520

6. Leucine transaminase (LEUTA), EC 2.6.1.42, 2.6.1.6, 2.6.1.67
   2-Oxoglutarate + L-Leucine <=> 4-Methyl-2-oxopentanoate + L-Glutamate  (cytosol)
   Genes: k141_1098_203 or k141_359_7 or k141_776_520

7. Leucine transaminase (irreversible) (LEUTAi), EC 2.6.1.42, 2.6.1.6, 2.6.1.67
   4-Methyl-2-oxopentanoate + L-Glutamate => 2-Oxoglutarate + L-Leucine  (cytosol)
   Genes: k141_1014_25 or k141_359_7

8. Valine transaminase (VALTA), EC 2.6.1.42, 2.6.1.6
   2-Oxoglutarate + L-Valine <=> 3-Methyl-2-oxobutanoate + L-Glutamate  (cytosol)
   Genes: k141_1098_203 or k141_359_7 or k141_776_520

9. 2-isopropylmalate synthase (IPPS), EC 2.3.3.13
   3-Methyl-2-oxobutanoate + Acetyl-CoA + H2O => 3-Carboxy-3-hydroxy-4-methylpentanoate + CoA + H+  (cytosol)
   Genes: k141_1062_119

10. 2-isopropylmalate hydratase (IPPMIb), EC 4.2.1.33
   2-Isopropylmaleate + H2O <=> 3-Carboxy-3-hydroxy-4-methylpentanoate  (cytosol)
   Genes: k141_1062_121 or k141_1062_122 or (k141_1062_121 and k141_1062_122)

11. Valine-pyruvate aminotransferase (VPAMTr), EC 2.6.1.66
   3-Methyl-2-oxobutanoate + L-Alanine <=> Pyruvate + L-Valine  (cytosol)
   Genes: k141_1147_110 or k141_830_198

12. Acetolactate synthase (ACLS), EC 2.2.1.6
   H+ + 2 Pyruvate => (S)-2-Acetolactate + CO2  (cytosol)
   Genes: k141_1098_221 or k141_1098_86 or k141_1147_13 or k141_359_5 or k141_359_9 or k141_460_28 or (k141_359_5 and k141_359_6) or (k141_460_28 and k141_460_29)

13. Ketol-acid reductoisomerase (2,3-dihydroxy-3-methylbutanoate) (KARA1), EC 1.1.1.383, 1.1.1.86
   (R)-2,3-Dihydroxy-3-methylbutanoate + NADP+ <=> (S)-2-Acetolactate + H+ + NADPH  (cytosol)
   Genes: k141_359_11

14. 3-hydroxyisobutyryl-CoA hydrolase (3HBCOAHL), EC 3.1.2.4
   (S)-3-Hydroxyisobutyryl-CoA + H2O => 3-Hydroxy-2-methylpropanoate + CoA + H+  (cytosol)
   Genes: k141_224_18

15. Acyl CoA dehydrogenase  isobutyryl CoA (ACOADH2), EC 1.3.99.2
   2 Isobutyryl-CoA + O2 => 2 2-Methylprop-2-enoyl-CoA + 2 H2O  (cytosol)
   Genes: k141_1014_134 or k141_960_61

16. Dihydroxy-acid dehydratase (2,3-dihydroxy-3-methylbutanoate) (DHAD1), EC 4.2.1.9
   (R)-2,3-Dihydroxy-3-methylbutanoate => 3-Methyl-2-oxobutanoate + H2O  (cytosol)
   Genes: k141_359_8

17. IBHH
   2 methylbutyraldehyde + NADH <=> H+ + Isobutanol + NAD+  (cytosol)
   Genes: k141_622_64 or k141_776_309

18. 3-isopropylmalate dehydrogenase (IPMD), EC 1.1.1.85
   3-Carboxy-2-hydroxy-4-methylpentanoate + NAD+ => 3-Carboxy-4-methyl-2-oxopentanoate + H+ + NADH  (cytosol)
   Genes: k141_1062_120 or k141_1098_175

19. 2-Oxo-4-methyl-3-carboxypentanoate decarboxylation (OMCDC), EC 1.1.1.85
   3-Carboxy-4-methyl-2-oxopentanoate + H+ => 4-Methyl-2-oxopentanoate + CO2  (cytosol)
   Genes: k141_1062_120 or k141_1098_175 or k141_776_520 (can also be spontaneous)

20. 3-isopropylmalate dehydratase (IPPMIa), EC 4.2.1.33
   3-Carboxy-2-hydroxy-4-methylpentanoate <=> 2-Isopropylmaleate + H2O  (cytosol)
   Genes: k141_1062_121 or k141_1062_122 or (k141_1062_121 and k141_1062_122)

21. Isovaleryl CoA synthetase (IVCS)
   3-Methylbutanoic acid + ATP + CoA => AMP + Isovaleryl-CoA + Diphosphate  (cytosol)
   Genes: k141_1014_128

22. MB2CFO
   FAD + 2-methylbutanoyl-CoA => Trans-2-Methylbut-2-enoyl-CoA + FADH2 + 4 H+  (cytosol)
   Genes: k141_1014_134

23. Methylmalonate semialdehyde dehydrogenase (MMSAD1), EC 1.2.1.27
   2-Methyl-3-oxopropanoate + CoA + NAD+ => CO2 + NADH + Propanoyl-CoA  (cytosol)
   Genes: k141_776_438

24. L-threonine deaminase (THRD_L), EC 4.3.1.19
   L-Threonine => 2-Oxobutanoate + Ammonium  (cytosol)
   Genes: k141_359_9 or k141_460_28 or k141_622_77 or k141_776_429 or k141_776_60

25. Isoleucine biosynthesi step i (ilvg)
   2-Oxobutanoate + Hydroxy ethyl Thiamin diphosphate => (S)-2-Aceto-2-hydroxybutanoate + Thiamine diphosphate  (cytosol)
   Genes: k141_359_5 or (k141_359_5 and k141_359_6) or (k141_460_28 and k141_460_29)